# Cardiolipin Biosynthesis CL(18:2(9Z,12Z)/18:2(9Z,12Z)/18:2(9Z,12Z)/20:0) (SMP0085255, PW086273)

Organism: Caenorhabditis elegans
Category: Metabolic

## Description
Cardiolipin (CL) is an important component of the inner mitochondrial membrane where it constitutes about 20% of the total lipid composition. It is essential for the optimal function of numerous enzymes that are involved in mitochondrial energy metabolism (Wikipedia). Cardiolipin biosynthesis occurs mainly in the mitochondria, but there also exists an alternative synthesis route for CDP-diacylglycerol that takes place in the endoplasmic reticulum. This second route may supplement this pathway. All membrane-localized enzymes are coloured dark green in the image. First, dihydroxyacetone phosphate (or glycerone phosphate) from glycolysis is used by the cytosolic enzyme glycerol-3-phosphate dehydrogenase [NAD(+)] to synthesize sn-glycerol 3-phosphate. Second, the mitochondrial outer membrane enzyme glycerol-3-phosphate acyltransferase esterifies an acyl-group to the sn-1 position of sn-glycerol 3-phosphate to form 1-acyl-sn-glycerol 3-phosphate (lysophosphatidic acid or LPA). Third, the enzyme 1-acyl-sn-glycerol-3-phosphate acyltransferase converts LPA into phosphatidic acid (PA or 1,2-diacyl-sn-glycerol 3-phosphate) by esterifying an acyl-group to the sn-2 position of the glycerol backbone. PA is then transferred to the inner mitochondrial membrane to continue cardiolipin synthesis. Fourth, magnesium-dependent phosphatidate cytidylyltransferase catalyzes the conversion of PA into CDP-diacylglycerol. Fifth, CDP-diacylglycerol--glycerol-3-phosphate 3-phosphatidyltransferase synthesizes phosphatidylglycerophosphate (PGP). Sixth, phosphatidylglycerophosphatase and protein-tyrosine phosphatase dephosphorylates PGP to form phosphatidylglycerol (PG). Last, cardiolipin synthase catalyzes the synthesis of cardiolipin by transferring a phosphatidyl group from a second CDP-diacylglycerol to PG.

## Steps
1. NADH + Dihydroxyacetone phosphate + Hydrogen Ion => NAD + Glycerol 3-phosphate; enzyme: Glycerol-3-phosphate dehydrogenase [NAD(+)], cytoplasmic (gpdh-2)
2. Linoleoyl-CoA + Glycerol 3-phosphate => Coenzyme A + LPA(18:2(9Z,12Z)/0:0); enzyme: Probable glycerol-3-phosphate acyltransferase, mitochondrial (acl-6)
3. Linoleoyl-CoA + LPA(18:2(9Z,12Z)/0:0) => Coenzyme A + PA(18:2(9Z,12Z)/18:2(9Z,12Z)); enzyme: Putative 1-acyl-sn-glycerol-3-phosphate acyltransferase acl-1 (acl-1)
4. Transport: PA(18:2(9Z,12Z)/18:2(9Z,12Z)) [Mitochondrial Outer Membrane] => PA(18:2(9Z,12Z)/18:2(9Z,12Z)) [Mitochondrial Inner Membrane]
5. Cytidine triphosphate + PA(18:2(9Z,12Z)/18:2(9Z,12Z)) => CDP-DG(18:2(9Z,12Z)/18:2(9Z,12Z)) + Pyrophosphate; enzyme: Phosphatidate cytidylyltransferase (cdgs-1); EC 2.7.7.41
6. CDP-DG(18:2(9Z,12Z)/18:2(9Z,12Z)) + Glycerol 3-phosphate => Cytidine monophosphate + PGP(18:2(9Z,12Z)/18:2(9Z,12Z)); enzyme: CDP-diacylglycerol--glycerol-3-phosphate 3-phosphatidyltransferase (pgs-1); EC 2.7.8.5
7. Water + PGP(18:2(9Z,12Z)/18:2(9Z,12Z)) => Phosphate + PG(18:2(9Z,12Z)/18:2(9Z,12Z)); enzyme: Uncharacterized protein (F13D11.3)
8. CDP-DG(18:2(9Z,12Z)/20:0) + PG(18:2(9Z,12Z)/18:2(9Z,12Z)) => Cytidine monophosphate + CL(18:2(9Z,12Z)/18:2(9Z,12Z)/18:2(9Z,12Z)/20:0); enzyme: Probable cardiolipin synthase (CMP-forming) (crls-1)

## Linked pathways
Glycolysis via Dihydroxyacetone phosphate

## Proteins
Probable glycerol-3-phosphate dehydrogenase 2 (gpdh-2, P34517); Probable cardiolipin synthase (CMP-forming) (crls-1, O01916); Uncharacterized protein (F13D11.3, Q19388); CDP-diacylglycerol--glycerol-3-phosphate 3-phosphatidyltransferase (pgs-1, Q9BL79); Phosphatidate cytidylyltransferase (cdgs-1, P53439); Putative 1-acyl-sn-glycerol-3-phosphate acyltransferase acl-1 (acl-1, Q93841); Probable glycerol-3-phosphate acyltransferase, mitochondrial (acl-6, Q22949)

## Metabolites
CDP-DG(18:2(9Z,12Z)/18:2(9Z,12Z)); CDP-DG(18:2(9Z,12Z)/20:0); CL(18:2(9Z,12Z)/18:2(9Z,12Z)/18:2(9Z,12Z)/20:0); Coenzyme A; Cytidine monophosphate; Cytidine triphosphate; Dihydroxyacetone phosphate; Glycerol 3-phosphate; Hydrogen Ion; LPA(18:2(9Z,12Z)/0:0); Linoleoyl-CoA; NAD; NADH; PA(18:2(9Z,12Z)/18:2(9Z,12Z)); PG(18:2(9Z,12Z)/18:2(9Z,12Z)); PGP(18:2(9Z,12Z)/18:2(9Z,12Z)); Phosphate; Pyrophosphate; Water

## References
PMID 22409430, PMID 28978773, PMID 26121959